pairedModel_1A01_Kbase.sbml_AS40_Kbase (ashi198/FBA_analysis): Reactions with no subsystem (part 8 of 10)
Organism: an organism or community that the file does not name
2070 reactions.

reaction | equation | compartment | EC | gene rule | PMID
AS40_Kbase.sbml_R_rxn00527_c0: L tyrosine 2 oxoglutarate aminotransferase | 2 Oxoglutarate + L Tyrosine <=> L Glutamate + p hydroxyphenylpyruvate | cytosol_0 | - | - | -
AS40_Kbase.sbml_R_rxn00187_c0: L Glutamate ammonia ligase ADP forming | ATP + L Glutamate + NH3 => H plus + ADP + Phosphate + L Glutamine | cytosol_0 | - | - | -
AS40_Kbase.sbml_R_rxn00917_c0: Xanthosine 5 phosphate L glutamine amido ligase AMP forming | ATP + H2O + XMP + L Glutamine => PPi + 3 H plus + AMP + L Glutamate + GMP | cytosol_0 | - | - | -
AS40_Kbase.sbml_R_rxn12640_c0: methionyl aminopeptidase | H2O + ala L glu L <=> L Glutamate + L Alanine | cytosol_0 | - | - | -
AS40_Kbase.sbml_R_rxn00184_c0: L Glutamate NADP plus oxidoreductase deaminating | NADP + H2O + L Glutamate => H plus + NADPH + 2 Oxoglutarate + NH3 | cytosol_0 | - | - | -
AS40_Kbase.sbml_R_rxn00260_c0: L Aspartate 2 oxoglutarate aminotransferase | 2 Oxoglutarate + L Aspartate <=> Oxaloacetate + L Glutamate | cytosol_0 | - | - | -
AS40_Kbase.sbml_R_rxn00350_c0: glutathione gamma glutamylaminopeptidase | H2O + GSH <=> L Glutamate + Cys Gly | cytosol_0 | - | - | -
AS40_Kbase.sbml_R_rxn01257_c0: chorismate L glutamine aminotransferase | L Glutamine + Chorismate <=> L Glutamate + ADC | cytosol_0 | - | - | -
AS40_Kbase.sbml_R_rxn00903_c0: L Valine 2 oxoglutarate aminotransferase | 2 Oxoglutarate + L Valine <=> L Glutamate + 3 Methyl 2 oxobutanoate | cytosol_0 | - | - | -
AS40_Kbase.sbml_R_rxn00806_c0: L Leucine 2 oxoglutarate aminotransferase | 2 Oxoglutarate + L Leucine <=> L Glutamate + 4MOP | cytosol_0 | - | - | -
AS40_Kbase.sbml_R_rxn00085_c0: L Glutamate NADP plus oxidoreductase transaminating | NADP + 2 L Glutamate => H plus + NADPH + 2 Oxoglutarate + L Glutamine | cytosol_0 | - | - | -
AS40_Kbase.sbml_R_rxn11702_c0: 2 succinyl 5 enolpyruvyl 6 hydroxy 3 cyclohexene 1 carboxylate synthase | H plus + 2 Oxoglutarate + Isochorismate => CO2 + 2 Succinyl 5 enolpyruvyl 6 hydroxy 3 cyclohexene 1 carboxylate | cytosol_0 | - | - | -
AS40_Kbase.sbml_R_rxn11703_c0: 2 succinyl 6 hydroxy 2 4 cyclohexadiene 1 carboxylate synthase | 2 Succinyl 5 enolpyruvyl 6 hydroxy 3 cyclohexene 1 carboxylate => Pyruvate + SHCHC | cytosol_0 | - | - | -
AS40_Kbase.sbml_R_rxn00328_c0: 4 hydroxy 2 oxoglutarate glyoxylate lyase pyruvate forming | 4 Hydroxy 2 oxoglutarate <=> Pyruvate + Glyoxalate | cytosol_0 | - | - | -
AS40_Kbase.sbml_R_rxn03909_c0: 1 Deoxy D xylulose 5 phosphate pyruvate lyase carboxylating | H plus + Pyruvate + Glyceraldehyde3 phosphate => CO2 + 1 deoxy D xylulose5 phosphate | cytosol_0 | - | - | -
AS40_Kbase.sbml_R_rxn04070_c0: pyridoxine 5 phosphate synthase | 1 deoxy D xylulose5 phosphate + 3 Amino 2 oxopropyl phosphate => H plus + 2 H2O + Phosphate + Pyridoxine phosphate | cytosol_0 | - | - | -
AS40_Kbase.sbml_R_rxn10234_c0: isotetradecanoyl phosphatidylserine decarboxylase | 2 H plus + Diisotetradecanoylphosphatidylserine => CO2 + Diisotetradecanoylphosphatidylethanolamine | cytosol_0 | - | - | -
AS40_Kbase.sbml_R_rxn01208_c0: R01652 | H plus + 2 isopropyl 3 oxosuccinate => CO2 + 4MOP | cytosol_0 | - | - | -
AS40_Kbase.sbml_R_rxn01800_c0: Deoxycytidine aminohydrolase | H plus + H2O + Deoxycytidine => NH3 + Deoxyuridine | cytosol_0 | - | - | -
AS40_Kbase.sbml_R_rxn01799_c0: deoxyuridine orthophosphate 2 deoxy D ribosyltransferase | Phosphate + Deoxyuridine <=> Uracil + deoxyribose 1 phosphate | cytosol_0 | - | - | -
AS40_Kbase.sbml_R_rxn00711_c0: UMP diphosphate phospho alpha D ribosyltransferase | PRPP + Uracil => PPi + H plus + UMP | cytosol_0 | - | - | -
AS40_Kbase.sbml_R_rxn00866_c0: L histidine carboxy lyase histamine forming | H plus + L Histidine => CO2 + Histamine | cytosol_0 | - | - | -
AS40_Kbase.sbml_R_rxn05441_c0: 9 methyl trans dec 2 enoyl ACP NAD plus oxidoreductase A specific | H plus + NADH + 9 methyl trans dec 2 enoyl ACP => NAD + 9 methyl decanoyl ACP | cytosol_0 | - | - | -
AS40_Kbase.sbml_R_rxn08668_c0: Glycerophosphodiester phosphodiesterase Glycerophosphoserine | H2O + Glycerophosphoserine <=> H plus + L Serine + Glycerol 3 phosphate | cytosol_0 | - | - | -
AS40_Kbase.sbml_R_rxn10231_c0: isohexadecanoyl CDPdiacylglycerol serine O phosphatidyltransferase | L Serine + CDP 1 2 diisohexadecanoylglycerol => 2 H plus + CMP + Diisohexadecanoylphosphatidylserine | cytosol_0 | - | - | -
AS40_Kbase.sbml_R_rxn01127_c0: ATP dAMP phosphotransferase | H plus + ATP + dAMP <=> ADP + dADP | cytosol_0 | - | - | -
AS40_Kbase.sbml_R_rxn00839_c0: ATP dADP phosphotransferase | ATP + dADP <=> ADP + dATP | cytosol_0 | - | - | -
AS40_Kbase.sbml_R_rxn08548_c0: glycerol 3 phosphate acyltransferase C14 1 | 2 H plus + Glycerol 3 phosphate + Tetradecenoyl ACP => ACP + 1 tetradec 7 enoyl sn glycerol 3 phosphate | cytosol_0 | - | - | -
AS40_Kbase.sbml_R_rxn05445_c0: 4 methyl trans pent 2 enoyl ACP NAD plus oxidoreductase A specific | H plus + NADH + 4 methyl trans pent 2 enoyl ACP => NAD + 4 methyl pentanoyl ACP | cytosol_0 | - | - | -
AS40_Kbase.sbml_R_rxn00298_c0: UDP N acetyl D glucosamine NAD plus 6 oxidoreductase | UDP N acetylglucosamine + 2 NAD + H2O <=> 3 H plus + 2 NADH + UDP N acetyl D glucosaminouronate | cytosol_0 | - | - | -
AS40_Kbase.sbml_R_rxn05449_c0: 12 methyl trans tridec 2 enoyl ACP NAD plus oxidoreductase A specific | H plus + NADH + 12 methyl trans tridec 2 enoyl ACP => NAD + 12 methyl tridecanoyl ACP | cytosol_0 | - | - | -
AS40_Kbase.sbml_R_rxn01775_c0: D Mannonate NAD plus 5 oxidoreductase | NAD + D Mannonate <=> H plus + NADH + D Fructuronate | cytosol_0 | - | - | -
AS40_Kbase.sbml_R_rxn00834_c0: IMP NAD plus oxidoreductase | H plus + NADH + XMP => IMP + NAD + H2O | cytosol_0 | - | - | -
AS40_Kbase.sbml_R_rxn00831_c0: Inosine 5 monophosphate phosphohydrolase | IMP + H2O => Phosphate + Inosine | cytosol_0 | - | - | -
AS40_Kbase.sbml_R_rxn01358_c0: inosine phosphate alpha D ribosyltransferase | Phosphate + Inosine <=> HYXN + Ribose 1 phosphate | cytosol_0 | - | - | -
AS40_Kbase.sbml_R_rxn01985_c0: Deoxyinosine orthophosphate ribosyltransferase | Phosphate + Deoxyinosine <=> HYXN + deoxyribose 1 phosphate | cytosol_0 | - | - | -
AS40_Kbase.sbml_R_rxn01859_c0: Deoxyadenosine orthophosphate ribosyltransferase | Phosphate + Deoxyadenosine <=> Adenine + deoxyribose 1 phosphate | cytosol_0 | - | - | -
AS40_Kbase.sbml_R_rxn01138_c0: Adenosine phosphate alpha D ribosyltransferase | Adenosine + Phosphate <=> Ribose 1 phosphate + Adenine | cytosol_0 | - | - | -
AS40_Kbase.sbml_R_rxn01548_c0: guanosine phosphate alpha D ribosyltransferase | Phosphate + Guanosine <=> Ribose 1 phosphate + Guanine | cytosol_0 | - | - | -
AS40_Kbase.sbml_R_rxn00915_c0: GMP diphosphate 5 phospho alpha D ribosyltransferase | PRPP + Guanine => PPi + H plus + GMP | cytosol_0 | - | - | -
AS40_Kbase.sbml_R_rxn02322_c0: ATP R 5 phosphomevalonate phosphotransferase | H plus + ATP + 5 phosphomevalonate => ADP + 5 diphosphomevalonate | cytosol_0 | - | - | -
AS40_Kbase.sbml_R_rxn00829_c0: ATP R 5 diphosphomevalonate carboxy lyase adding ATP isopentenyl diphosphate forming | ATP + 5 diphosphomevalonate => ADP + CO2 + Phosphate + Isopentenyldiphosphate | cytosol_0 | - | - | -
AS40_Kbase.sbml_R_rxn01486_c0: trans trans Farnesyl diphosphate isopentenyl diphosphate farnesyltranstransferase | Isopentenyldiphosphate + Farnesyldiphosphate => PPi + H plus + Geranylgeranyl diphosphate | cytosol_0 | - | - | -
AS40_Kbase.sbml_R_rxn01510_c0: dGTP cytidine 5 phosphotransferase | Cytidine + dGTP <=> H plus + CMP + dGDP | cytosol_0 | - | - | -
AS40_Kbase.sbml_R_rxn01101_c0: 3 Phospho D glycerate NAD plus 2 oxidoreductase | NAD + 3 Phosphoglycerate <=> H plus + NADH + 3 Phosphonooxypyruvate | cytosol_0 | - | - | -
AS40_Kbase.sbml_R_rxn10233_c0: anteisoheptadecanoyl phosphatidylserine decarboxylase | 2 H plus + Dianteisoheptadecanoylphosphatidylserine => CO2 + Dianteisoheptadecanoylphosphatidylethanolamine | cytosol_0 | - | - | -
AS40_Kbase.sbml_R_rxn03439_c0: CMP 3 deoxy D manno oct 2 ulosonate KDO lipid IVA 3 deoxy D manno oct 2 ulosonate transferase | CMP KDO + KDO lipid IVA <=> H plus + CMP + kdo2 lipid iva | cytosol_0 | - | - | -
AS40_Kbase.sbml_R_rxn00346_c0: L aspartate 1 carboxy lyase beta alanine forming | H plus + L Aspartate => CO2 + beta Alanine | cytosol_0 | - | - | -
AS40_Kbase.sbml_R_rxn00653_c0: 3 aminopropanal NAD plus oxidoreductase | 2 H plus + NADH + beta Alanine <=> NAD + H2O + 3 Aminopropanal | cytosol_0 | - | - | -
AS40_Kbase.sbml_R_rxn01791_c0: Pantoate beta alanine ligase AMP forming | ATP + beta Alanine + Pantoate => PPi + 2 H plus + AMP + PAN | cytosol_0 | - | - | -
AS40_Kbase.sbml_R_rxn05328_c0: Hexadecanoyl acyl carrier protein malonyl CoA C acyltransferasedecarboxylating oxoacyl and enoyl reducing | H plus + NADH + 2E Hexadecenoyl acp => NAD + hexadecanoyl acp | cytosol_0 | - | - | -
AS40_Kbase.sbml_R_rxn05460_c0: 3 Oxooctodecanoyl ACP malonyl acyl carrier protein C acyltransferase decarboxylating | Malonyl acyl carrierprotein + hexadecanoyl acp => CO2 + ACP + 3 Oxooctodecanoyl ACP | cytosol_0 | - | - | -
AS40_Kbase.sbml_R_rxn05024_c0: 4 2 carboxyphenyl 4 oxobutanoyl CoA dehydratase cyclizing | H plus + Succinylbenzoyl CoA => H2O + 1 4 Dihydroxy 2 naphthoyl CoA | cytosol_0 | - | - | -
AS40_Kbase.sbml_R_rxn05323_c0: Tetradecanoyl acyl carrier protein malonyl CoA C acyltransferasedecarboxylating oxoacyl and enoyl reducing | 2 H plus + NADH + 2E Tetradecenoyl acp => NAD + Myristoyl ACP | cytosol_0 | - | - | -
AS40_Kbase.sbml_R_rxn05344_c0: Tetradecanoyl acyl carrier protein malonyl acyl carrier protein C acyltransferase decarboxylating | Myristoyl ACP + Malonyl acyl carrierprotein => CO2 + ACP + 3 oxohexadecanoyl acp | cytosol_0 | - | - | -
AS40_Kbase.sbml_R_rxn05336_c0: 3R 3 Hydroxypalmitoyl acyl carrier protein NADP plus oxidoreductase | NADP + R 3 hydroxypalmitoyl acyl carrierprotein <=> NADPH + 3 oxohexadecanoyl acp | cytosol_0 | - | - | -
AS40_Kbase.sbml_R_rxn06848_c0: R05075 | Myristoyl ACP + Lauroyl KDO2 lipid IVA => ACP + kdo2 lipid a | cytosol_0 | - | - | -
AS40_Kbase.sbml_R_rxn08710_c0: RXN0 5118c | 3 H plus + ADP L glycero D manno heptose + kdo2 lipid a => ADP + heptosyl kdo2 lipidA | cytosol_0 | - | - | -
AS40_Kbase.sbml_R_rxn08711_c0: RXN0 5061c | ADP L glycero D manno heptose + heptosyl kdo2 lipidA => ADP + heptosyl heptosyl kdo2 lipidA | cytosol_0 | - | - | -
AS40_Kbase.sbml_R_rxn08708_c0: LPS heptose kinase I LPS core synthesis | ATP + heptosyl heptosyl kdo2 lipidA => 4 H plus + ADP + phospho heptosyl heptosyl kdo2 lipidA | cytosol_0 | - | - | -
AS40_Kbase.sbml_R_rxn05438_c0: 14 methyl trans hexa dec 2 enoyl ACP NAD plus oxidoreductase A specific | H plus + NADH + 14 methyl trans hexa dec 2 enoyl ACP => NAD + 14 methyl hexa decanoyl ACP | cytosol_0 | - | - | -
AS40_Kbase.sbml_R_rxn02056_c0: S Adenosyl L methionine uroporphyrin III C methyltransferase | 2 H plus + Siroheme <=> Sirohydrochlorin + Fe2 plus | cytosol_0 | - | - | -
AS40_Kbase.sbml_R_rxn00068_c0: Fe2 plus NAD plus oxidoreductase | H plus + NAD + 2 Fe2 plus <=> NADH + 2 fe3 | cytosol_0 | - | - | -
AS40_Kbase.sbml_R_rxn01068_c0: L threonine NAD plus oxidoreductase | NAD + L Threonine <=> H plus + NADH + L 2 Amino acetoacetate | cytosol_0 | - | - | -
AS40_Kbase.sbml_R_rxn03242_c0: S 3 hydroxydodecanoyl CoA NAD plus oxidoreductase | NAD + S 3 Hydroxydodecanoyl CoA <=> H plus + NADH + 3 Oxododecanoyl CoA | cytosol_0 | - | - | -
AS40_Kbase.sbml_R_rxn01368_c0: Cytidine aminohydrolase | H plus + H2O + Cytidine => NH3 + Uridine | cytosol_0 | - | - | -
AS40_Kbase.sbml_R_rxn01516_c0: dTTP uridine 5 phosphotransferase | Uridine + TTP => H plus + UMP + dTDP | cytosol_0 | - | - | -
AS40_Kbase.sbml_R_rxn00629_c0: D Mannitol NAD plus 2 oxidoreductase | NAD + D Mannitol <=> H plus + NADH + D Fructose | cytosol_0 | - | - | -
AS40_Kbase.sbml_R_rxn09199_c0: Phosphatidylserine decarboxylase n C14 1 | 2 H plus + phosphatidylserine ditetradec 7 enoyl => CO2 + phosphatidylethanolamine ditetradec 7 enoyl | cytosol_0 | - | - | -
AS40_Kbase.sbml_R_rxn02003_c0: dTDP 6 deoxy L mannose NADP plus 4 oxidoreductase | NADP + dTDP rhamnose <=> H plus + NADPH + dTDP 4 oxo L rhamnose | cytosol_0 | - | - | -
AS40_Kbase.sbml_R_rxn01602_c0: dihydrofolate NADP plus oxidoreductase | NADP + Dihydrofolate <=> H plus + NADPH + Folate | cytosol_0 | - | - | -
AS40_Kbase.sbml_R_rxn03068_c0: 2 3 Dihydroxy 3 methylbutanoate NADP plus oxidoreductase isomerizing | NADP + 2 3 Dihydroxy isovalerate <=> H plus + NADPH + 2 Oxo 3 hydroxyisovalerate | cytosol_0 | - | - | -
AS40_Kbase.sbml_R_rxn05433_c0: 4 methyl trans hex 2 enoyl ACP NAD plus oxidoreductase A specific | H plus + NADH + 4 methyl trans hex 2 enoyl ACP => NAD + 4 methyl hexanoyl ACP | cytosol_0 | - | - | -
AS40_Kbase.sbml_R_rxn12636_c0: methionyl aminopeptidase | H plus + H2O + met L ala L <=> L Alanine + L Methionine | cytosol_0 | - | - | -
AS40_Kbase.sbml_R_rxn12633_c0: RXN0 6975c | H2O + ala L asp L <=> L Aspartate + L Alanine | cytosol_0 | - | - | -
AS40_Kbase.sbml_R_rxn00283_c0: alanine racemase | L Alanine <=> D Alanine | cytosol_0 | - | - | -
AS40_Kbase.sbml_R_rxn08893_c0: murein D D carboxypeptidase murein5p4p periplasm | H2O + two linked disacharide pentapeptide and tetrapeptide murein units uncrosslinked middle of chain <=> two linked disacharide tetrapeptide murein units uncrosslinked middle of chain + D Alanine | cytosol_0 | - | - | -
AS40_Kbase.sbml_R_rxn09359_c0: UDP N acetylmuramoyl L alanyl D gamma glutamyl meso 2 6 diaminopimelate D alanine L D carboxypeptidase | H2O + UDP N acetylmuramoyl L alanyl D gamma glutamyl meso 2 6 diaminopimelate D alanine <=> D Alanine + UDP N acetylmuramoyl L alanyl D gamma glutamyl meso 2 6 diaminopimelate | cytosol_0 | - | - | -
AS40_Kbase.sbml_R_rxn07466_c0: D Ala D Ala dipeptidase | H2O + Ala <=> 2 D Alanine | cytosol_0 | - | - | -
AS40_Kbase.sbml_R_rxn00851_c0: D alanine D alanine ligase ADP forming | ATP + 2 D Alanine => H plus + ADP + Phosphate + Ala | cytosol_0 | - | - | -
AS40_Kbase.sbml_R_rxn01832_c0: R02528 | H plus + NADPH + 2 Oxopropanal <=> NADP + Acetol | cytosol_0 | - | - | -
AS40_Kbase.sbml_R_rxn00567_c0: nitric oxide ferricytochrome c oxidoreductase | H2O + NO + Cytochrome c3 plus <=> 2 H plus + Nitrite + Cytochrome c2 plus | cytosol_0 | - | - | -
AS40_Kbase.sbml_R_rxn00119_c0: ATP UMP phosphotransferase | H plus + ATP + UMP <=> ADP + UDP | cytosol_0 | - | - | -
AS40_Kbase.sbml_R_rxn08549_c0: glycerol 3 phosphate acyltransferase C16 0 | 2 H plus + Glycerol 3 phosphate + Palmitoyl ACP => ACP + 1 hexadecanoyl sn glycerol 3 phosphate | cytosol_0 | - | - | -
AS40_Kbase.sbml_R_rxn05447_c0: 8 methyl trans non 2 enoyl ACP NAD plus oxidoreductase A specific | H plus + NADH + 8 methyl trans non 2 enoyl ACP => NAD + 8 methyl nonanoyl ACP | cytosol_0 | - | - | -
AS40_Kbase.sbml_R_rxn09203_c0: Phosphatidylserine decarboxylase n C18 1 | 2 H plus + phosphatidylserine dioctadec 11 enoyl => CO2 + phosphatidylethanolamine dioctadec 11 enoyl | cytosol_0 | - | - | -
AS40_Kbase.sbml_R_rxn01225_c0: Guanine aminohydrolase | H plus + H2O + Guanine => NH3 + XAN | cytosol_0 | - | - | -
AS40_Kbase.sbml_R_rxn01649_c0: Xanthosine orthophosphate ribosyltransferase | Phosphate + Xanthosine <=> Ribose 1 phosphate + XAN | cytosol_0 | - | - | -
AS40_Kbase.sbml_R_rxn01679_c0: dUTP uridine 5 phosphotransferase | Uridine + dUTP <=> H plus + UMP + dUDP | cytosol_0 | - | - | -
AS40_Kbase.sbml_R_rxn02288_c0: Uroporphyrinogen III carboxy lyase | 4 H plus + UroporphyrinogenIII => 4 CO2 + CoproporphyrinogenIII | cytosol_0 | - | - | -
AS40_Kbase.sbml_R_rxn04704_c0: coproporphyrinogen III S adenosyl L methionine oxidoreductasedecarboxylating | 2 S Adenosyl L methionine + CoproporphyrinogenIII => 2 CO2 + 2 L Methionine + ProtoporphyrinogenIX + 2 5 Deoxyadenosine | cytosol_0 | - | - | -
AS40_Kbase.sbml_R_rxn45425_c0: rxn45425 | GTP + S Adenosyl L methionine + Donor H2 <=> H plus + L Methionine + 5 Deoxyadenosine + Acceptor + 8S 3 8 cyclo 7 8 dihydroguanosine 5 triphosphate | cytosol_0 | - | - | -
AS40_Kbase.sbml_R_rxn42709_c0: rxn42709 | NADPH + S Adenosyl L methionine + L Tyrosine <=> NADP + L Methionine + 5 Deoxyadenosine + Iminoglycine + p Cresol | cytosol_0 | - | - | -
AS40_Kbase.sbml_R_rxn05326_c0: Hexanoyl acyl carrier protein malonyl CoA C acyltransferasedecarboxylating oxoacyl and enoyl reducing | H plus + NADH + 2E Hexenoyl acp => NAD + Hexanoyl ACP | cytosol_0 | - | - | -
AS40_Kbase.sbml_R_rxn03251_c0: Hexanoyl CoA acceptor 2 3 oxidoreductase | H plus + Hexanoyl CoA + FAD <=> FADH2 + 2E Hexenoyl CoA | cytosol_0 | - | - | -
AS40_Kbase.sbml_R_rxn03250_c0: S Hydroxyhexanoyl CoA hydro lyase | S Hydroxyhexanoyl CoA <=> H2O + 2E Hexenoyl CoA | cytosol_0 | - | - | -
AS40_Kbase.sbml_R_rxn00929_c0: L Proline NAD plus 5 oxidoreductase | 2 H plus + NADH + 1 Pyrroline 5 carboxylate => NAD + L Proline | cytosol_0 | - | - | -
AS40_Kbase.sbml_R_rxn01662_c0: N6 L 1 3 Dicarboxypropyl L lysine NAD plus oxidoreductase | H plus + NADH + L Glutamate + 2 Aminoadipate 6 semialdehyde => NAD + H2O + Saccharopine | cytosol_0 | - | - | -
AS40_Kbase.sbml_R_rxn03004_c0: 10 Formyltetrahydrofolate 5 phosphoribosylglycinamide formyltransferase | 10 Formyltetrahydrofolate + GAR <=> H plus + Tetrahydrofolate + N Formyl GAR | cytosol_0 | - | - | -
AS40_Kbase.sbml_R_rxn10232_c0: isoheptadecanoyl phosphatidylserine decarboxylase | 2 H plus + Diisoheptadecanoylphosphatidylserine => CO2 + Diisoheptadecanoylphosphatidylethanolamine | cytosol_0 | - | - | -
AS40_Kbase.sbml_R_rxn06729_c0: 3 Hydroxytetradecanoly acyl carrier protein UDP N acetyl glucosamine 3 O 3 hydroxytetradecanoyltransferase | H plus + UDP N acetylglucosamine + HMA => ACP + UDP 3 O beta hydroxymyristoyl N acetylglucosamine | cytosol_0 | - | - | -
AS40_Kbase.sbml_R_rxn10770_c0: R08557 | NAD + Choline <=> H plus + NADH + Betaine aldehyde | cytosol_0 | - | - | -
AS40_Kbase.sbml_R_rxn02297_c0: 6 Carboxyhexanoyl CoA L alanine C carboxyhexanoyltransferase decarboxylating | H plus + L Alanine + Pimeloyl CoA => CoA + CO2 + 8 Amino 7 oxononanoate | cytosol_0 | - | - | -
AS40_Kbase.sbml_R_rxn00504_c0: S 1 pyrroline 5 carboxylate NADP plus oxidoreductase | NADP + 2 H2O + 1 Pyrroline 5 carboxylate <=> H plus + NADPH + L Glutamate | cytosol_0 | - | - | -
AS40_Kbase.sbml_R_rxn00193_c0: glutamate racemase | L Glutamate <=> D Glutamate | cytosol_0 | - | - | -
AS40_Kbase.sbml_R_rxn02008_c0: UDP N acetylmuramoyl L alanine D glutamate ligaseADP forming | ATP + UDP N acetylmuramoyl L alanine + D Glutamate => H plus + ADP + Phosphate + UDP N acetylmuramoyl L alanyl D glutamate | cytosol_0 | - | - | -
AS40_Kbase.sbml_R_rxn08396_c0: enoyl acyl carrier protein reductase NADH n C18 0 | H plus + NADH + trans octadec 2 enoyl acyl carrier protein <=> NAD + Octadecanoyl ACP | cytosol_0 | - | - | -
AS40_Kbase.sbml_R_rxn00239_c0: ATP GMP phosphotransferase | H plus + ATP + GMP <=> ADP + GDP | cytosol_0 | - | - | -
AS40_Kbase.sbml_R_rxn02465_c0: N acetyl L glutamate 5 semialdehyde NADP plus 5 oxidoreductase phosphrylating | H plus + NADPH + n acetylglutamyl phosphate => NADP + Phosphate + 2 Acetamido 5 oxopentanoate | cytosol_0 | - | - | -
AS40_Kbase.sbml_R_rxn01710_c0: Propane 1 3 diol NAD plus 1 oxidoreductase | H plus + NADH + Propanal <=> NAD + Optal | cytosol_0 | - | - | -
AS40_Kbase.sbml_R_rxn00002_c0: urea 1 carboxylate amidohydrolase | 3 H plus + H2O + Allophanate => 2 CO2 + 2 NH3 | cytosol_0 | - | - | -
AS40_Kbase.sbml_R_rxn02507_c0: 1 2 Carboxyphenylamino 1 deoxy D ribulose 5 phosphate carboxy lyasecyclizing | H plus + 1 2 carboxyphenylamino 1 deoxyribulose 5 phosphate => CO2 + H2O + Indoleglycerol phosphate | cytosol_0 | - | - | -
AS40_Kbase.sbml_R_rxn01682_c0: 1S 2R 1 C indol 3 ylglycerol 3 phosphate D glyceraldehyde 3 phosphate lyase | Indoleglycerol phosphate <=> Glyceraldehyde3 phosphate + indol | cytosol_0 | - | - | -
AS40_Kbase.sbml_R_rxn00747_c0: D glyceraldehyde 3 phosphate aldose ketose isomerase | Glyceraldehyde3 phosphate <=> Glycerone phosphate | cytosol_0 | - | - | -
AS40_Kbase.sbml_R_rxn01334_c0: Sedoheptulose 1 7 bisphosphate D glyceraldehyde 3 phosphate lyase | Sedoheptulose 1 7 bisphosphate <=> Glycerone phosphate + D Erythrose4 phosphate | cytosol_0 | - | - | -
AS40_Kbase.sbml_R_rxn00786_c0: D fructose 1 6 bisphosphate D glyceraldehyde 3 phosphate lyase glycerone phosphate forming | D fructose 1 6 bisphosphate <=> Glycerone phosphate + Glyceraldehyde3 phosphate | cytosol_0 | - | - | -
AS40_Kbase.sbml_R_rxn01870_c0: D Fructose 1 phosphate D glyceraldehyde 3 phosphate lyase | D fructose 1 phosphate <=> Glycerone phosphate + D Glyceraldehyde | cytosol_0 | - | - | -
AS40_Kbase.sbml_R_rxn02988_c0: glycerone phosphate iminosuccinate alkyltransferase cyclizing | Glycerone phosphate + Iminoaspartate => 2 H2O + Phosphate + Quinolinate | cytosol_0 | - | - | -
AS40_Kbase.sbml_R_rxn00743_c0: Glycerone phosphate phosphohydrolase | H2O + Glycerone phosphate => Phosphate + Glycerone | cytosol_0 | - | - | -
AS40_Kbase.sbml_R_rxn01621_c0: L Rhamnulose 1 phosphate lactaldehyde lyase | L Rhamnulose 1 phosphate <=> Glycerone phosphate + L Lactaldehyde | cytosol_0 | - | - | -
AS40_Kbase.sbml_R_rxn01286_c0: D Glyceraldehyde NAD plus oxidoreductase | NAD + H2O + D Glyceraldehyde => 2 H plus + NADH + Glycerate | cytosol_0 | - | - | -
AS40_Kbase.sbml_R_rxn08043_c0: pyruvate 2 oxobutanoate acetaldehydetransferase decarboxylating | H plus + Pyruvate + 2 Oxobutyrate => CO2 + 2 Aceto 2 hydroxybutanoate | cytosol_0 | - | - | -
AS40_Kbase.sbml_R_rxn02341_c0: N R 4 Phosphopantothenoyl L cysteine carboxy lyase | H plus + R 4 Phosphopantothenoyl L cysteine => CO2 + Phosphopantetheine | cytosol_0 | - | - | -
AS40_Kbase.sbml_R_rxn02175_c0: ATP pantetheine 4 phosphate adenylyltransferase | ATP + Phosphopantetheine => PPi + Dephospho CoA | cytosol_0 | - | - | -
AS40_Kbase.sbml_R_rxn00100_c0: ATP dephospho CoA 3 phosphotransferase | ATP + Dephospho CoA => H plus + CoA + ADP | cytosol_0 | - | - | -
AS40_Kbase.sbml_R_rxn06591_c0: L glutamate semialdehyde NADP plus oxidoreductaseL glutamyl tRNAGlu forming | H plus + NADPH + L Glutamyl tRNA Glu <=> NADP + tRNA Glu + L Glutamate1 semialdehyde | cytosol_0 | - | - | -
AS40_Kbase.sbml_R_rxn01629_c0: S 4 Amino 5 oxopentanoate 4 5 aminomutase | 5 Aminolevulinate <=> L Glutamate1 semialdehyde | cytosol_0 | - | - | -
AS40_Kbase.sbml_R_rxn03182_c0: CMP 3 deoxy D manno oct 2 ulosonate lipid IVA 3 deoxy D manno oct 2 ulosonate transferase | Lipid IVA + CMP KDO <=> H plus + CMP + KDO lipid IVA | cytosol_0 | - | - | -
AS40_Kbase.sbml_R_rxn02186_c0: 2 3 Dihydroxy 3 methylbutanoate NADP plus oxidoreductase isomerizing | H plus + NADPH + ALCTT <=> NADP + 2 3 Dihydroxy isovalerate | cytosol_0 | - | - | -
AS40_Kbase.sbml_R_rxn00898_c0: 2 3 Dihydroxy 3 methylbutanoate hydro lyase | 2 3 Dihydroxy isovalerate => H2O + 3 Methyl 2 oxobutanoate | cytosol_0 | - | - | -
AS40_Kbase.sbml_R_rxn00902_c0: acetyl CoA 3 methyl 2 oxobutanoate C acetyltransferase thioester hydrolysing carboxymethyl forming | Acetyl CoA + H2O + 3 Methyl 2 oxobutanoate => H plus + CoA + 2 Isopropylmalate | cytosol_0 | - | - | -
AS40_Kbase.sbml_R_rxn03246_c0: S hydroxyoctanoyl CoA NAD plus oxidoreductase | NAD + S Hydroxyoctanoyl CoA <=> H plus + NADH + 3 Oxooctanoyl CoA | cytosol_0 | - | - | -
AS40_Kbase.sbml_R_rxn02929_c0: 2 3 4 5 Tetrahydrodipicolinate NADP plus oxidoreductase | NADP + tetrahydrodipicolinate <=> H plus + NADPH + Dihydrodipicolinate | cytosol_0 | - | - | -
AS40_Kbase.sbml_R_rxn00715_c0: ITP uridine 5 phosphotransferase | Uridine + ITP <=> H plus + UMP + IDP | cytosol_0 | - | - | -
AS40_Kbase.sbml_R_rxn05439_c0: 5 methyl trans hex 2 enoyl ACP NAD plus oxidoreductase A specific | H plus + NADH + 5 methyl trans hex 2 enoyl ACP => NAD + 5 methyl hexanoyl ACP | cytosol_0 | - | - | -
AS40_Kbase.sbml_R_rxn00686_c0: 5 6 7 8 tetrahydrofolate NADP plus oxidoreductase | NADP + Tetrahydrofolate <=> H plus + NADPH + Dihydrofolate | cytosol_0 | - | - | -
AS40_Kbase.sbml_R_rxn21857_c0: 3 oxo glutaryl acp methyl ester reductase | H plus + NADPH + 3 Ketoglutaryl ACP methyl ester <=> NADP + 3 Hydroxyglutaryl ACP methyl ester | cytosol_0 | - | - | -
AS40_Kbase.sbml_R_rxn21858_c0: RXN 11477c | 3 Hydroxyglutaryl ACP methyl ester => H2O + Enoylglutaryl ACP methyl esters | cytosol_0 | - | - | -
AS40_Kbase.sbml_R_rxn21859_c0: RXN 11478c | H plus + NADPH + Enoylglutaryl ACP methyl esters <=> NADP + Glutaryl ACP methyl esters | cytosol_0 | - | - | -
AS40_Kbase.sbml_R_rxn41896_c0: rxn41896 | H2O + Precursor Z + 2 Thiocarboxylated MPT synthases <=> 4 H plus + Molybdopterin + 2 Thi S | cytosol_0 | - | - | -
AS40_Kbase.sbml_R_rxn21863_c0: RXN 11482c | H plus + NADPH + Enoylpimeloyl ACP methyl esters <=> NADP + Pimelyl acyl carrier protein methyl ester | cytosol_0 | - | - | -
AS40_Kbase.sbml_R_rxn40037_c0: L aspartate 4 semialdehyde hydro lyase adding pyruvate and cyclizing 2S 4S 4 hydroxy 2 3 4 5 tetrahydrodipicolinate forming | Pyruvate + L Aspartate4 semialdehyde <=> H plus + H2O + 2S 4S 4 Hydroxy 2 3 4 5 tetrahydrodipicolinate | cytosol_0 | - | - | -
AS40_Kbase.sbml_R_rxn39452_c0: 2 3 4 5 tetrahydrodipicolinate NADP plus 4 oxidoreductase | NADP + H2O + tetrahydrodipicolinate <=> H plus + NADPH + 2S 4S 4 Hydroxy 2 3 4 5 tetrahydrodipicolinate | cytosol_0 | - | - | -
AS40_Kbase.sbml_R_rxn16583_c0: adenylyl molybdopterin molybdate molybdate transferase AMP forming | H plus + Molybdate + Adenylated molybdopterin => AMP + H2O + Molybdoenzyme molybdenum cofactor | cytosol_0 | - | - | -
AS40_Kbase.sbml_R_rxn27289_c0: thiazole synthase | H plus + 2 H2O + 2 2R 5Z 2 Carboxy 4 methylthiazol 52H ylideneethyl phosphate + Thi S => 1 deoxy D xylulose5 phosphate + Iminoglycine + Thiocarboxyadenylated ThiS Proteins | cytosol_0 | - | - | -
AS40_Kbase.sbml_R_rxn10506_c0: 2 5 diamino 6 ribitylamino 43H pyrimidinone 5 phosphate deaminase | H plus + H2O + 2 5 diamino 6 ribitylamino 43H pyrimidinone 5 phosphate => NH3 + 5 Amino 6 5 phosphoribitylaminouracil | cytosol_0 | - | - | -
AS40_Kbase.sbml_R_rxn21864_c0: RXN 11484c | H plus + L Alanine + Pimelyl acyl carrier protein => CO2 + ACP + 8 Amino 7 oxononanoate | cytosol_0 | - | - | -
AS40_Kbase.sbml_R_rxn39451_c0: 2 3 4 5 tetrahydrodipicolinate NAD plus 4 oxidoreductase | H plus + NADH + 2S 4S 4 Hydroxy 2 3 4 5 tetrahydrodipicolinate => NAD + H2O + tetrahydrodipicolinate | cytosol_0 | - | - | -
AS40_Kbase.sbml_R_rxn03031_c0: Succinyl CoA 2 3 4 5 tetrahydropyridine 2 6 dicarboxylate N succinyltransferase | H2O + Succinyl CoA + tetrahydrodipicolinate => CoA + N Succinyl L 2 amino 6 oxopimelate | cytosol_0 | - | - | -
AS40_Kbase.sbml_R_rxn03087_c0: N Succinyl L 2 6 diaminoheptanedioate 2 oxoglutarate amino transferase | L Glutamate + N Succinyl L 2 amino 6 oxopimelate => 2 Oxoglutarate + N Succinyl L 2 6 diaminopimelate | cytosol_0 | - | - | -
AS40_Kbase.sbml_R_rxn00467_c0: L Ornithine 2 oxo acid aminotransferase | 2 Oxoglutarate + Ornithine <=> L Glutamate + L Glutamate5 semialdehyde | cytosol_0 | - | - | -
AS40_Kbase.sbml_R_rxn02914_c0: 3 Phosphoserine 2 oxoglutarate aminotransferase | 2 Oxoglutarate + phosphoserine <=> L Glutamate + 3 Phosphonooxypyruvate | cytosol_0 | - | - | -
AS40_Kbase.sbml_R_rxn01603_c0: 7 8 dihydropteroate L glutamate ligase ADP forming | Dihydropteroate + ATP + L Glutamate => H plus + ADP + Phosphate + Dihydrofolate | cytosol_0 | - | - | -
AS40_Kbase.sbml_R_rxn21861_c0: 3 oxo pimeloyl acp methyl ester reductase | H plus + NADPH + 3 Ketopimeloyl ACP methyl esters <=> NADP + 3 hydroxypimeloyl ACP methyl esters | cytosol_0 | - | - | -
AS40_Kbase.sbml_R_rxn21862_c0: RXN 11481c | 3 hydroxypimeloyl ACP methyl esters => H2O + Enoylpimeloyl ACP methyl esters | cytosol_0 | - | - | -
AS40_Kbase.sbml_R_rxn01513_c0: ATP dTMP phosphotransferase | H plus + ATP + dTMP => ADP + dTDP | cytosol_0 | - | - | -
AS40_Kbase.sbml_R_rxn01512_c0: ATP dTDP phosphotransferase | ATP + dTDP <=> ADP + TTP | cytosol_0 | - | - | -
AS40_Kbase.sbml_R_rxn10060_c0: NAD kinase dTTP | NAD + TTP => H plus + NADP + dTDP | cytosol_0 | - | - | -
AS40_Kbase.sbml_R_rxn03393_c0: 3 octaprenyl 4 hydroxybenzoate carboxy lyase | H plus + 3 Octaprenyl 4 hydroxybenzoate => CO2 + 2 Octaprenylphenol | cytosol_0 | - | - | -
AS40_Kbase.sbml_R_rxn12225_c0: 2 octaprenylphenol hydroxylase | O2 + 2 2 Octaprenylphenol => 2 2 Octaprenyl 6 hydroxyphenol | cytosol_0 | - | - | -
AS40_Kbase.sbml_R_rxn03395_c0: S adenosyl L methionine 3 all trans octaprenylbenzene 1 2 diol 2 O methyltransferase | S Adenosyl L methionine + 2 Octaprenyl 6 hydroxyphenol => H plus + S Adenosyl homocysteine + 2 Octaprenyl 6 methoxyphenol | cytosol_0 | - | - | -
AS40_Kbase.sbml_R_rxn04139_c0: 2 Octaprenyl 3 methyl 6 methoxy 1 4 benzoquinone NADPH2 oxygen oxidoreductase | H plus + NADPH + O2 + 2 Octaprenyl 3 methyl 6 methoxy 1 4 benzoquinone => NADP + H2O + 2 Octaprenyl 3 methyl 5 hydroxy 6 methoxy 1 4 benzoquinone | cytosol_0 | - | - | -
AS40_Kbase.sbml_R_rxn11946_c0: R05614 | S Adenosyl L methionine + 2 Octaprenyl 3 methyl 5 hydroxy 6 methoxy 1 4 benzoquinone => H plus + Ubiquinone 8 + S Adenosyl homocysteine | cytosol_0 | - | - | -
AS40_Kbase.sbml_R_rxn09225_c0: rhamnosyltransferase I LPS core biosynthesis | 4 H plus + dTDP rhamnose + kdo phospho heptosyl phospho heptosyl heptosyl kdo2 lipidA => dTDP + inner core oligosaccharide lipid A | cytosol_0 | - | - | -
AS40_Kbase.sbml_R_rxn08618_c0: glucosyltransferase I LPS core synthesis | UDP glucose + inner core oligosaccharide lipid A => 4 H plus + UDP + glucosyl inner core oligosaccharide lipid A | cytosol_0 | - | - | -
AS40_Kbase.sbml_R_rxn08583_c0: galactosyltransferase I LPS core synthesis | UDP glucose + glucosyl inner core oligosaccharide lipid A => UDP + galactosyl glucosyl inner core oligosaccharide lipid A | cytosol_0 | - | - | -
AS40_Kbase.sbml_R_rxn08619_c0: glucosyltransferase II LPS core synthesis | UDP glucose + galactosyl glucosyl inner core oligosaccharide lipid A => UDP + glucosyl galactosyl glucosyl inner core oligosaccharide lipid A | cytosol_0 | - | - | -
AS40_Kbase.sbml_R_rxn08620_c0: glucosyltransferase III LPS core synthesis | UDP glucose + glucosyl galactosyl glucosyl inner core oligosaccharide lipid A => UDP + glucosyl glucosyl galactosyl glucosyl inner core oligosaccharide lipid A | cytosol_0 | - | - | -
AS40_Kbase.sbml_R_rxn08713_c0: heptosyltransferase IV LPS core synthesis | glucosyl glucosyl galactosyl glucosyl inner core oligosaccharide lipid A + ADP L glycero D manno heptose => ADP + core oligosaccharide lipid A | cytosol_0 | - | - | -
AS40_Kbase.sbml_R_rxn03396_c0: R04989 | NADPH + O2 + 2 Octaprenyl 6 methoxyphenol => H plus + NADP + H2O + 2 Octaprenyl 6 methoxy 1 4 benzoquinone | cytosol_0 | - | - | -
AS40_Kbase.sbml_R_rxn03397_c0 | S Adenosyl L methionine + 2 Octaprenyl 6 methoxy 1 4 benzoquinone => H plus + S Adenosyl homocysteine + 2 Octaprenyl 3 methyl 6 methoxy 1 4 benzoquinone | cytosol_0 | - | - | -
AS40_Kbase.sbml_R_rxn01675_c0: dTTP alpha D glucose 1 phosphate thymidylyltransferase | Glucose 1 phosphate + TTP => PPi + dTDPglucose | cytosol_0 | - | - | -
AS40_Kbase.sbml_R_rxn01997_c0: dTDPglucose 4 6 hydro lyase | dTDPglucose => H2O + dTDP 4 oxo 6 deoxy D glucose | cytosol_0 | - | - | -
AS40_Kbase.sbml_R_rxn02000_c0: dTDP 4 dehydro 6 deoxy D glucose 3 5 epimerase | dTDP 4 oxo 6 deoxy D glucose <=> dTDP 4 oxo L rhamnose | cytosol_0 | - | - | -
AS40_Kbase.sbml_R_rxn01515_c0: dTTP cytidine 5 phosphotransferase | Cytidine + TTP => H plus + CMP + dTDP | cytosol_0 | - | - | -
AS40_Kbase.sbml_R_rxn09014_c0: RXN0 5107c | H2O + TTP => PPi + 2 H plus + dTMP | cytosol_0 | - | - | -
AS40_Kbase.sbml_R_rxn01145_c0: Thymidylate 5 phosphohydrolase | H2O + dTMP => Phosphate + Thymidine | cytosol_0 | - | - | -
AS40_Kbase.sbml_R_rxn01143_c0: ATP thymidine 5 phosphotransferase | ATP + Thymidine => H plus + ADP + dTMP | cytosol_0 | - | - | -
AS40_Kbase.sbml_R_rxn00689_c0: Tetrahydrofolate L glutamate gamma ligase ADP forming | ATP + L Glutamate + Tetrahydrofolate => H plus + ADP + Phosphate + THF L glutamate | cytosol_0 | - | - | -
AS40_Kbase.sbml_R_rxn03445_c0: O Phospho 4 hydroxy L threonine 2 oxoglutarate aminotransferase | 2 Oxoglutarate + 4 Phosphonooxy threonine <=> L Glutamate + 2 Oxo 3 hydroxy 4 phosphobutanoate | cytosol_0 | - | - | -
AS40_Kbase.sbml_R_rxn24830_c0: thiocarboxylated molybdopterin synthase cyclic pyranopterin monophosphate sulfurtransferase | Molybdopterin + 2 MPT Synthases => H2O + Precursor Z + 2 Thiocarboxylated MPT synthases | cytosol_0 | - | - | -
AS40_Kbase.sbml_R_rxn45996_c0: rxn45996 | H2O + 8S 3 8 cyclo 7 8 dihydroguanosine 5 triphosphate <=> PPi + Precursor Z | cytosol_0 | - | - | -
AS40_Kbase.sbml_R_rxn16574_c0: ATP molybdopterin adenylyltransferase | ATP + Molybdopterin <=> PPi + Adenylated molybdopterin | cytosol_0 | - | - | -
AS40_Kbase.sbml_R_rxn00515_c0: ATP IDP phosphotransferase | ATP + IDP <=> ADP + ITP | cytosol_0 | - | - | -
AS40_Kbase.sbml_R_rxn00514_c0: Inosine 5 triphosphate pyrophosphohydrolase | H2O + ITP => PPi + 2 H plus + IMP | cytosol_0 | - | - | -
AS40_Kbase.sbml_R_rxn00832_c0: IMP 1 2 hydrolase decyclizing | IMP + H2O <=> FAICAR | cytosol_0 | - | - | -
AS40_Kbase.sbml_R_rxn03903_c0: UDPMurAcoyl L Ala D gamma Glu L Lys D Ala D Ala undecaprenyl phosphate phospho N acetylmuramoyl pentapeptide transferase | Undecaprenylphosphate + UDPMurAcoyl L Ala D gamma Glu L Lys D Ala D Ala <=> UMP + MurAcoyl L Ala D gamma Glu L Lys D Ala D Ala diphospho undecaprenol | cytosol_0 | - | - | -
AS40_Kbase.sbml_R_rxn00708_c0: Uridine 5 monophosphate phosphohydrolase | H2O + UMP => Phosphate + Uridine | cytosol_0 | - | - | -
AS40_Kbase.sbml_R_rxn00712_c0: UTP uridine 5 phosphotransferase | Uridine + UTP => H plus + UDP + UMP | cytosol_0 | - | - | -
AS40_Kbase.sbml_R_rxn09996_c0: teichuronic acid n45 unlinked GalNAc GlcA repeated | 45 UDPglucuronate + 45 UDP N acetyl D galactosamine <=> 45 UDP + 45 UMP + teichuronic acid GlcA plus GalNac 45 repeating unit | cytosol_0 | - | - | -
AS40_Kbase.sbml_R_rxn08040_c0: UDP N acetyl D glucosamine undecaprenyl phosphate N acetyl D glucosamine phosphotransferase | UDP N acetylglucosamine + Undecaprenylphosphate <=> UMP + Undecaprenyl diphospho N acetyl glucosamine | cytosol_0 | - | - | -
AS40_Kbase.sbml_R_rxn03904_c0: UDP N acetylmuramoyl L alanyl gamma D glutamyl meso 2 6 diaminopimeloyl D alanyl D alanine undecaprenyl phosphate phospho N acetylmuramoyl pentapeptide transferase | Undecaprenylphosphate + UDP N acetylmuramoyl L alanyl D glutamyl 6 carboxy L lysyl D alanyl D alanine <=> Undecaprenyl diphospho N acetylmuramoyl L alanyl D glutamyl meso 2 6 diaminopimeloyl D alanyl D alanine + UMP | cytosol_0 | - | - | -
AS40_Kbase.sbml_R_rxn03408_c0: UDP N acetyl D glucosamine undecaprenyl diphospho N acetylmuramoyl L alanyl gamma D glutamyl meso 2 6 diaminopimeloyl D alanyl D alanine 4 beta N acetylglucosaminlytransferase | UDP N acetylglucosamine + Undecaprenyl diphospho N acetylmuramoyl L alanyl D glutamyl meso 2 6 diaminopimeloyl D alanyl D alanine <=> UDP + Undecaprenyl diphospho N acetylmuramoyl N acetylglucosamine L ala D glu meso 2 6 diaminopimeloyl D ala D ala | cytosol_0 | - | - | -
AS40_Kbase.sbml_R_rxn10199_c0: Peptidoglycan subunit synthesis | Undecaprenyl diphospho N acetylmuramoyl N acetylglucosamine L ala D glu meso 2 6 diaminopimeloyl D ala D ala + Peptidoglycan polymer n 1 subunits <=> Bactoprenyl diphosphate + Peptidoglycan polymer n subunits | cytosol_0 | - | - | -
AS40_Kbase.sbml_R_rxn03901_c0: undecaprenyl diphosphate phosphohydrolase | H2O + Bactoprenyl diphosphate => 2 H plus + Phosphate + Undecaprenylphosphate | cytosol_0 | - | - | -
AS40_Kbase.sbml_R_rxn03852_c0: UDP N acetyl D mannosamine N acetyl beta D glucosaminyldiphosphoundecaprenol beta 1 4 N acetylmannosaminyltransferase | UDP N acetyl D mannosamine + Undecaprenyl diphospho N acetyl glucosamine <=> UDP + N Acetyl beta D mannosaminyl 1 4 N acetyl D glucosaminyldiphosphoundecaprenol | cytosol_0 | - | - | -
AS40_Kbase.sbml_R_rxn00713_c0: GTP uridine 5 phosphotransferase | GTP + Uridine => H plus + GDP + UMP | cytosol_0 | - | - | -
AS40_Kbase.sbml_R_rxn00709_c0: ATP uridine 5 phosphotransferase | ATP + Uridine => H plus + ADP + UMP | cytosol_0 | - | - | -
AS40_Kbase.sbml_R_rxn03933_c0: UDP N acetyl D glucosamine N acetyl alpha D muramyloyl L Ala gamma D Glu L Lys D Ala D Ala diphosphoundecaprenol 4 beta N acetylglucosaminlytransferase | UDP N acetylglucosamine + MurAcoyl L Ala D gamma Glu L Lys D Ala D Ala diphospho undecaprenol <=> UDP + Undecaprenyl diphospho N acetylmuramoyl N acetylglucosamine L alanyl gamma D glutamyl L lysyl D alanyl D alanine | cytosol_0 | - | - | -
AS40_Kbase.sbml_R_rxn03248_c0: Hexanoyl CoA acetyl CoA C acyltransferase | Acetyl CoA + Hexanoyl CoA <=> CoA + 3 Oxooctanoyl CoA | cytosol_0 | - | - | -
AS40_Kbase.sbml_R_rxn02789_c0: 2 Isopropylmalate hydro lyase | 2 Isopropylmalate <=> H2O + 2 Isopropylmaleate | cytosol_0 | - | - | -
AS40_Kbase.sbml_R_rxn02811_c0: 3 Isopropylmalate hydro lyase | 3 Isopropylmalate <=> H2O + 2 Isopropylmaleate | cytosol_0 | - | - | -
AS40_Kbase.sbml_R_rxn01102_c0: ATP R glycerate 3 phosphotransferase | ATP + Glycerate => H plus + ADP + 3 Phosphoglycerate | cytosol_0 | - | - | -